One subsystem of P. fluorescens SBW25 genome-scale model (Fxe/biomodels), a genome-scale metabolic model of an organism or community that the file does not name: 25 reactions.

1. putative aldose 1-epimerase__putative aldose 1-epimerase, EC 5.1.3.3
   alpha-D-glucose ⇌ beta-D-glucose  (cytoplasm)

2. glucokinase, EC 2.7.1.2
   ATP + beta-D-glucose → ADP + beta-D-glucose-6-phosphate  (cytoplasm)

3. Spontaneous: Glucose 6-phosphate isomerization, EC 5.1.3.15
   alpha-D-glucose 6-phosphate ⇌ beta-D-glucose-6-phosphate  (cytoplasm)

4. glucose-6-phosphate 1-dehydrogenase__glucose 6-phosphate dehydrogenase, EC 1.1.1.49
   beta-D-glucose-6-phosphate + NADP+ → D-glucono-delta-lactone-6-phosphate + H+ + NADPH  (cytoplasm)

5. putative 6-phosphogluconolactonase, EC 3.1.1.31
   D-glucono-delta-lactone-6-phosphate + H2O → 6-phospho-D-gluconate  (cytoplasm)

6. phosphogluconate dehydratase, EC 4.2.1.12
   6-phospho-D-gluconate → 2-keto-3-deoxy-6-phospho-gluconate + H2O  (cytoplasm)

7. KHG/KDPG aldolase, EC 4.1.2.14
   2-keto-3-deoxy-6-phospho-gluconate → D-glyceraldehyde-3-phosphate + pyruvate  (cytoplasm)

8. putative phosphoenolpyruvate synthase, EC 2.7.9.2
   ATP + H2O + pyruvate → AMP + phosphate + phosphoenolpyruvate  (cytoplasm)

9. phosphoenolpyruvate carboxylase, EC 4.1.1.31
   CO2 + H2O + phosphoenolpyruvate → oxaloacetate + phosphate  (cytoplasm)

10. oxaloacetate decarboxylase alpha chain, EC 4.1.1.3
   oxaloacetate → CO2 + pyruvate  (cytoplasm)

11. fructose-bisphosphate aldolase, EC 4.1.2.13
   fructose-1,6-bisphosphate ⇌ D-glyceraldehyde-3-phosphate + dihydroxy-acetone-phosphate  (cytoplasm)

12. glucose-6-phosphate isomerase, EC 5.3.1.9
   beta-D-glucose-6-phosphate ⇌ fructose-6-phosphate  (cytoplasm)

13. xylose isomerase, EC 5.3.1.5
   beta-D-glucose ⇌ D-fructose  (cytoplasm)

14. fructokinase, EC 2.7.1.4
   ATP + D-fructose → ADP + fructose-6-phosphate  (cytoplasm)

15. UTP--glucose-1-phosphate uridylyltransferase, EC 2.7.7.9
   alpha-D-glucose 1-phosphate + UTP → diphosphate + UDP-D-glucose  (cytoplasm)

16. phosphoglucomutase, EC 5.4.2.2
   alpha-D-glucose 1-phosphate ⇌ alpha-D-glucose 6-phosphate  (cytoplasm)

17. Gcd; membrane-bound, PQQ-dependent glucose dehydrogenase__quinoprotein glucose dehydrogenase, EC 1.1.5.2
   beta-D-glucose [extracellular] + ubiquinone-8 [cytoplasm] → gluconate [extracellular] + ubiquinol-8 [cytoplasm]

18. 2-ketogluconate reductase, EC 1.1.1.215
   gluconate [extracellular] + NADP+ [cytoplasm] ⇌ 2-dehydro-D-gluconate [extracellular] + H+ [cytoplasm] + NADPH [cytoplasm]

19. fructose-1,6-bisphosphatase, EC 3.1.3.11
   fructose-1,6-bisphosphate + H2O → fructose-6-phosphate + phosphate  (cytoplasm)

20. putative gluconolactonase__putative gluconolactonase, EC 3.1.1.17
   glucono-delta-lactone + H2O ⇌ gluconate  (cytoplasm)

21. Glucokinase, EC 2.7.1.12
   ATP + gluconate → 6-phospho-D-gluconate + ADP  (cytoplasm)

22. 2-ketogluconate reductase, EC 1.1.1.215
   gluconate + NADP+ ⇌ 2-dehydro-D-gluconate + H+ + NADPH  (cytoplasm)

23. 2-ketogluconokinase, EC 2.7.1.13
   2-dehydro-D-gluconate + ATP → 6-phospho-2-dehydro-D-gluconate + ADP  (cytoplasm)

24. 2-ketogluconate 6-P reductase, EC 1.1.1.43
   6-phospho-2-dehydro-D-gluconate + H+ + NADPH → 6-phospho-D-gluconate + NADP+  (cytoplasm)

25. malate dehydrogenase (oxaloacetate-decarboxylating) (NADP+), EC 1.1.1.40
   malate + NADP+ → CO2 + H+ + NADPH + pyruvate  (cytoplasm)

Subsystem: Glycolysis